Cardiolipin Biosynthesis CL(a-13:0/i-13:0/i-13:0/21:0) (PW588198)

Organism: Bos taurus
Category: Metabolic
Propagated by homology from PW387093

Description:
Cardiolipin (CL) is an important component of the inner mitochondrial membrane where it constitutes about 20% of the total lipid composition. It is essential for the optimal function of numerous enzymes that are involved in mitochondrial energy metabolism (Wikipedia). Cardiolipin biosynthesis occurs mainly in the mitochondria, but there also exists an alternative synthesis route for CDP-diacylglycerol that takes place in the endoplasmic reticulum. This second route may supplement this pathway. All membrane-localized enzymes are coloured dark green in the image. First, dihydroxyacetone phosphate (or glycerone phosphate) from glycolysis is used by the cytosolic enzyme glycerol-3-phosphate dehydrogenase [NAD(+)] to synthesize sn-glycerol 3-phosphate. Second, the mitochondrial outer membrane enzyme glycerol-3-phosphate acyltransferase esterifies an acyl-group to the sn-1 position of sn-glycerol 3-phosphate to form 1-acyl-sn-glycerol 3-phosphate (lysophosphatidic acid or LPA). Third, the enzyme 1-acyl-sn-glycerol-3-phosphate acyltransferase converts LPA into phosphatidic acid (PA or 1,2-diacyl-sn-glycerol 3-phosphate) by esterifying an acyl-group to the sn-2 position of the glycerol backbone. PA is then transferred to the inner mitochondrial membrane to continue cardiolipin synthesis. Fourth, magnesium-dependent phosphatidate cytidylyltransferase catalyzes the conversion of PA into CDP-diacylglycerol. Fifth, CDP-diacylglycerol--glycerol-3-phosphate 3-phosphatidyltransferase synthesizes phosphatidylglycerophosphate (PGP). Sixth, phosphatidylglycerophosphatase and protein-tyrosine phosphatase dephosphorylates PGP to form phosphatidylglycerol (PG). Last, cardiolipin synthase catalyzes the synthesis of cardiolipin by transferring a phosphatidyl group from a second CDP-diacylglycerol to PG. It requires a divalent metal cation cofactor.

Reactions among these elements:
1. Dihydroxyacetone phosphate + NADH => Glycerol 3-phosphate + NAD; catalysed by Glycerol-3-phosphate dehydrogenase [NAD(+)], cytoplasmic (GPD1)
2. Anteisotridecanoyl-CoA + Glycerol 3-phosphate => Coenzyme A + LysoPA(a-13:0/0:0); catalysed by Glycerol-3-phosphate acyltransferase
3. LysoPA(a-13:0/0:0) + Isotridecanoyl-CoA => PA(a-13:0/i-13:0) + Coenzyme A; catalysed by 1-Acyl-sn-glycerol-3-phosphate acyltransferase epsilon
4. Cytidine triphosphate + PA(a-13:0/i-13:0) => Pyrophosphate + CDP-DG(a-13:0/i-13:0); catalysed by Phosphatidate cytidylyltransferase 2
5. CDP-DG(a-13:0/i-13:0) + Glycerol 3-phosphate => PGP(a-13:0/i-13:0) + Cytidine monophosphate; catalysed by CDP-diacylglycerol--glycerol-3-phosphate 3-phosphatidyltransferase, mitochondrial

Proteins:
Glycerol-3-phosphate dehydrogenase [NAD(+)], cytoplasmic (GPD1, Q5EA88); Glycerol-3-phosphate dehydrogenase [NAD(+)], cytoplasmic (GPD1, Q2HJE6); Phosphatidate cytidylyltransferase 2 (CDS2, A0JNC1); CDP-diacylglycerol--glycerol-3-phosphate 3-phosphatidyltransferase, mitochondrial (PGS1, Q2KJ28); Glycerol-3-phosphate acyltransferase; 1-Acyl-sn-glycerol-3-phosphate acyltransferase epsilon; Phosphatidylglycerophosphatase and protein-tyrosine phosphatase 1; Cardiolipin synthase

Genes in the diagram:
GPAM, AGPAT4, PTPMT1, CRLS1

Metabolites:
Anteisotridecanoyl-CoA; CDP-DG(a-13:0/i-13:0); Coenzyme A; Cytidine monophosphate; Cytidine triphosphate; Dihydroxyacetone phosphate; Glycerol 3-phosphate; Hydrogen Ion; Isotridecanoyl-CoA; LysoPA(a-13:0/0:0); NAD; NADH; PA(a-13:0/i-13:0); PG(16:0/16:0); PGP(a-13:0/i-13:0); Phosphate; Pyrophosphate; Water